A KEGG organism pathway
Organism: Parathermosynechococcus lividus (Prokaryotes > Bacteria > Cyanobacteriota > Parathermosynechococcus)
The steps and any description are KEGG's general ones. This genome's genes are matched to them by orthology.

## Reaction sequence 1
(1) Acetyl-[acyl-carrier protein] + Malonyl-[acyl-carrier protein] => Acetoacetyl-[acp]. Acetyl-[acyl-carrier protein] + Malonyl-[acyl-carrier protein] <=> Acetoacetyl-[acp] + CO2 + Acyl-carrier protein (R04355, EC 2.3.1.179). Catalysed by 3-oxoacyl-[acyl-carrier-protein] synthase II: BRW62_06030.
(2) Acetoacetyl-[acp] => (3R)-3-Hydroxybutanoyl-[acyl-carrier protein]. (3R)-3-Hydroxybutanoyl-[acyl-carrier protein] + NADP+ <=> Acetoacetyl-[acp] + NADPH + H+ (R04533, EC 1.1.1.100). Catalysed by 3-oxoacyl-[acyl-carrier protein] reductase: BRW62_08320.
(3) (3R)-3-Hydroxybutanoyl-[acyl-carrier protein] => But-2-enoyl-[acyl-carrier protein]. (3R)-3-Hydroxybutanoyl-[acyl-carrier protein] <=> But-2-enoyl-[acyl-carrier protein] + H2O (R04428, EC 4.2.1.59). Catalysed by 3-hydroxyacyl-[acyl-carrier-protein] dehydratase: BRW62_06750.
(4) But-2-enoyl-[acyl-carrier protein] => Butyryl-[acp]. Butyryl-[acp] + NAD+ <=> But-2-enoyl-[acyl-carrier protein] + NADH + H+ (R04429, EC 1.3.1.9). Catalysed by enoyl-[acyl-carrier protein] reductase I: BRW62_04285. Alternatively: Butyryl-[acp] + NADP+ <=> But-2-enoyl-[acyl-carrier protein] + NADPH + H+ (R04430, EC 1.3.1.10). Catalysed by enoyl-[acyl-carrier protein] reductase I: BRW62_04285.
(5) Butyryl-[acp] + Malonyl-[acyl-carrier protein] => 3-Oxohexanoyl-[acp]. Butyryl-[acp] + Malonyl-[acyl-carrier protein] <=> 3-Oxohexanoyl-[acp] + CO2 + Acyl-carrier protein (R04952, EC 2.3.1.179). Catalysed by 3-oxoacyl-[acyl-carrier-protein] synthase II: BRW62_06030.
(6) 3-Oxohexanoyl-[acp] => (3R)-3-Hydroxyhexanoyl-[acyl-carrier protein]. (3R)-3-Hydroxyhexanoyl-[acyl-carrier protein] + NADP+ <=> 3-Oxohexanoyl-[acp] + NADPH + H+ (R04953, EC 1.1.1.100). Catalysed by 3-oxoacyl-[acyl-carrier protein] reductase: BRW62_08320.
(7) (3R)-3-Hydroxyhexanoyl-[acyl-carrier protein] => trans-Hex-2-enoyl-[acp]. (3R)-3-Hydroxyhexanoyl-[acyl-carrier protein] <=> trans-Hex-2-enoyl-[acp] + H2O (R04954, EC 4.2.1.59). Catalysed by 3-hydroxyacyl-[acyl-carrier-protein] dehydratase: BRW62_06750.
(8) trans-Hex-2-enoyl-[acp] => Hexanoyl-[acp]. Hexanoyl-[acp] + NAD+ <=> trans-Hex-2-enoyl-[acp] + NADH + H+ (R04955, EC 1.3.1.9). Catalysed by enoyl-[acyl-carrier protein] reductase I: BRW62_04285. Alternatively: Hexanoyl-[acp] + NADP+ <=> trans-Hex-2-enoyl-[acp] + NADPH + H+ (R04956, EC 1.3.1.10). Catalysed by enoyl-[acyl-carrier protein] reductase I: BRW62_04285.
(9) Hexanoyl-[acp] + Malonyl-[acyl-carrier protein] => 3-Oxooctanoyl-[acp]. Hexanoyl-[acp] + Malonyl-[acyl-carrier protein] <=> 3-Oxooctanoyl-[acp] + CO2 + Acyl-carrier protein (R04957, EC 2.3.1.179). Catalysed by 3-oxoacyl-[acyl-carrier-protein] synthase II: BRW62_06030.
(10) 3-Oxooctanoyl-[acp] => (3R)-3-Hydroxyoctanoyl-[acyl-carrier protein]. (3R)-3-Hydroxyoctanoyl-[acyl-carrier protein] + NADP+ <=> 3-Oxooctanoyl-[acp] + NADPH + H+ (R04536, EC 1.1.1.100). Catalysed by 3-oxoacyl-[acyl-carrier protein] reductase: BRW62_08320.
(11) (3R)-3-Hydroxyoctanoyl-[acyl-carrier protein] => trans-Oct-2-enoyl-[acp]. (3R)-3-Hydroxyoctanoyl-[acyl-carrier protein] <=> trans-Oct-2-enoyl-[acp] + H2O (R04537, EC 4.2.1.59). Catalysed by 3-hydroxyacyl-[acyl-carrier-protein] dehydratase: BRW62_06750.
(12) trans-Oct-2-enoyl-[acp] => Octanoyl-[acp]. Octanoyl-[acp] + NAD+ <=> trans-Oct-2-enoyl-[acp] + NADH + H+ (R04958, EC 1.3.1.9). Catalysed by enoyl-[acyl-carrier protein] reductase I: BRW62_04285. Alternatively: Octanoyl-[acp] + NADP+ <=> trans-Oct-2-enoyl-[acp] + NADPH + H+ (R04959, EC 1.3.1.10). Catalysed by enoyl-[acyl-carrier protein] reductase I: BRW62_04285.
(13) Octanoyl-[acp] + Malonyl-[acyl-carrier protein] => 3-Oxodecanoyl-[acp]. Octanoyl-[acp] + Malonyl-[acyl-carrier protein] <=> 3-Oxodecanoyl-[acp] + CO2 + Acyl-carrier protein (R04960, EC 2.3.1.179). Catalysed by 3-oxoacyl-[acyl-carrier-protein] synthase II: BRW62_06030.
(14) 3-Oxodecanoyl-[acp] => (3R)-3-Hydroxydecanoyl-[acyl-carrier protein]. (3R)-3-Hydroxydecanoyl-[acyl-carrier protein] + NADP+ <=> 3-Oxodecanoyl-[acp] + NADPH (R04534, EC 1.1.1.100). Catalysed by 3-oxoacyl-[acyl-carrier protein] reductase: BRW62_08320.
(15) (3R)-3-Hydroxydecanoyl-[acyl-carrier protein] => trans-Dec-2-enoyl-[acp]. (3R)-3-Hydroxydecanoyl-[acyl-carrier protein] <=> trans-Dec-2-enoyl-[acp] + H2O (R04535, EC 4.2.1.59). Catalysed by 3-hydroxyacyl-[acyl-carrier-protein] dehydratase: BRW62_06750.
(16) trans-Dec-2-enoyl-[acp] => Decanoyl-[acp]. Decanoyl-[acp] + NAD+ <=> trans-Dec-2-enoyl-[acp] + NADH + H+ (R04961, EC 1.3.1.9). Catalysed by enoyl-[acyl-carrier protein] reductase I: BRW62_04285. Alternatively: Decanoyl-[acp] + NADP+ <=> trans-Dec-2-enoyl-[acp] + NADPH + H+ (R04962, EC 1.3.1.10). Catalysed by enoyl-[acyl-carrier protein] reductase I: BRW62_04285.
(17) Decanoyl-[acp] + Malonyl-[acyl-carrier protein] => 3-Oxododecanoyl-[acp]. Decanoyl-[acp] + Malonyl-[acyl-carrier protein] <=> 3-Oxododecanoyl-[acp] + CO2 + Acyl-carrier protein (R04963, EC 2.3.1.179). Catalysed by 3-oxoacyl-[acyl-carrier-protein] synthase II: BRW62_06030.
(18) 3-Oxododecanoyl-[acp] => (3R)-3-Hydroxydodecanoyl-[acyl-carrier protein]. (3R)-3-Hydroxydodecanoyl-[acyl-carrier protein] + NADP+ <=> 3-Oxododecanoyl-[acp] + NADPH + H+ (R04964, EC 1.1.1.100). Catalysed by 3-oxoacyl-[acyl-carrier protein] reductase: BRW62_08320.
(19) (3R)-3-Hydroxydodecanoyl-[acyl-carrier protein] => trans-Dodec-2-enoyl-[acp]. (3R)-3-Hydroxydodecanoyl-[acyl-carrier protein] <=> trans-Dodec-2-enoyl-[acp] + H2O (R04965, EC 4.2.1.59). Catalysed by 3-hydroxyacyl-[acyl-carrier-protein] dehydratase: BRW62_06750.
(20) trans-Dodec-2-enoyl-[acp] => Dodecanoyl-[acyl-carrier protein]. Dodecanoyl-[acyl-carrier protein] + NAD+ <=> trans-Dodec-2-enoyl-[acp] + NADH + H+ (R04724, EC 1.3.1.9). Catalysed by enoyl-[acyl-carrier protein] reductase I: BRW62_04285. Alternatively: Dodecanoyl-[acyl-carrier protein] + NADP+ <=> trans-Dodec-2-enoyl-[acp] + NADPH + H+ (R04725, EC 1.3.1.10). Catalysed by enoyl-[acyl-carrier protein] reductase I: BRW62_04285.
(21) Dodecanoyl-[acyl-carrier protein] + Malonyl-[acyl-carrier protein] => 3-Oxotetradecanoyl-[acp]. Dodecanoyl-[acyl-carrier protein] + Malonyl-[acyl-carrier protein] <=> 3-Oxotetradecanoyl-[acp] + CO2 + Acyl-carrier protein (R04726, EC 2.3.1.179). Catalysed by 3-oxoacyl-[acyl-carrier-protein] synthase II: BRW62_06030.
(22) 3-Oxotetradecanoyl-[acp] => (3R)-3-Hydroxytetradecanoyl-[acyl-carrier protein]. (3R)-3-Hydroxytetradecanoyl-[acyl-carrier protein] + NADP+ <=> 3-Oxotetradecanoyl-[acp] + NADPH + H+ (R04566, EC 1.1.1.100). Catalysed by 3-oxoacyl-[acyl-carrier protein] reductase: BRW62_08320.
(23) (3R)-3-Hydroxytetradecanoyl-[acyl-carrier protein] => trans-Tetradec-2-enoyl-[acp]. (3R)-3-Hydroxytetradecanoyl-[acyl-carrier protein] <=> trans-Tetradec-2-enoyl-[acp] + H2O (R04568, EC 4.2.1.59). Catalysed by 3-hydroxyacyl-[acyl-carrier-protein] dehydratase: BRW62_06750.
(24) trans-Tetradec-2-enoyl-[acp] => Tetradecanoyl-[acp]. Tetradecanoyl-[acp] + NAD+ <=> trans-Tetradec-2-enoyl-[acp] + NADH + H+ (R04966, EC 1.3.1.9). Catalysed by enoyl-[acyl-carrier protein] reductase I: BRW62_04285. Alternatively: Tetradecanoyl-[acp] + NADP+ <=> trans-Tetradec-2-enoyl-[acp] + NADPH + H+ (R04967, EC 1.3.1.10). Catalysed by enoyl-[acyl-carrier protein] reductase I: BRW62_04285.
(25) Tetradecanoyl-[acp] + Malonyl-[acyl-carrier protein] => 3-Oxohexadecanoyl-[acp]. Tetradecanoyl-[acp] + Malonyl-[acyl-carrier protein] <=> 3-Oxohexadecanoyl-[acp] + CO2 + Acyl-carrier protein (R04968, EC 2.3.1.179). Catalysed by 3-oxoacyl-[acyl-carrier-protein] synthase II: BRW62_06030.
(26) 3-Oxohexadecanoyl-[acp] => (3R)-3-Hydroxypalmitoyl-[acyl-carrier protein]. (3R)-3-Hydroxypalmitoyl-[acyl-carrier protein] + NADP+ <=> 3-Oxohexadecanoyl-[acp] + NADPH + H+ (R04543, EC 1.1.1.100). Catalysed by 3-oxoacyl-[acyl-carrier protein] reductase: BRW62_08320.
(27) (3R)-3-Hydroxypalmitoyl-[acyl-carrier protein] => trans-Hexadec-2-enoyl-[acp]. (3R)-3-Hydroxypalmitoyl-[acyl-carrier protein] <=> trans-Hexadec-2-enoyl-[acp] + H2O (R04544, EC 4.2.1.59). Catalysed by 3-hydroxyacyl-[acyl-carrier-protein] dehydratase: BRW62_06750.
(28) trans-Hexadec-2-enoyl-[acp] => Hexadecanoyl-[acp]. Hexadecanoyl-[acp] + NAD+ <=> trans-Hexadec-2-enoyl-[acp] + NADH + H+ (R04969, EC 1.3.1.9). Catalysed by enoyl-[acyl-carrier protein] reductase I: BRW62_04285. Alternatively: Hexadecanoyl-[acp] + NADP+ <=> trans-Hexadec-2-enoyl-[acp] + NADPH + H+ (R04970, EC 1.3.1.10). Catalysed by enoyl-[acyl-carrier protein] reductase I: BRW62_04285.

## Reaction sequence 2 (genes listed for only part of it)
(1) Acetyl-CoA => Malonyl-CoA. ATP + Acetyl-CoA + HCO3- <=> ADP + Orthophosphate + Malonyl-CoA (R00742, EC 6.4.1.2). Catalysed by acetyl-CoA carboxylase carboxyl transferase subunit alpha: BRW62_00120; acetyl-CoA carboxylase carboxyl transferase subunit beta: BRW62_02905; acetyl-CoA carboxylase biotin carboxyl carrier protein: BRW62_06805.
(2) Malonyl-CoA => Malonyl-[acyl-carrier protein]. Malonyl-CoA + Acyl-carrier protein <=> CoA + Malonyl-[acyl-carrier protein] (R01626, EC 2.3.1.39). Catalysed by [acyl-carrier-protein] S-malonyltransferase: BRW62_04635.
(3) From the substrate of step 1: Acetyl-CoA => Acetyl-[acyl-carrier protein]. Reaction R01624. No gene is listed for this step.
(4) Acetyl-[acyl-carrier protein] + Malonyl-[acyl-carrier protein] => Acetoacetyl-[acp]. Reaction R04355 (BRW62_06030), as in step 1 of reaction sequence 1.
- Alternative to steps 3-4: Acetyl-CoA + Malonyl-[acyl-carrier protein] => Acetoacetyl-[acp]. Acetyl-CoA + Malonyl-[acyl-carrier protein] <=> Acetoacetyl-[acp] + CoA + CO2 (R10707, EC 2.3.1.180). Catalysed by 3-oxoacyl-[acyl-carrier-protein] synthase III: BRW62_09800.

## Further reactions
- Hexadecanoic acid => Palmitoyl-CoA. ATP + Hexadecanoic acid + CoA <=> AMP + Palmitoyl-CoA + Diphosphate (R01280, EC 6.2.1.3). Catalysed by long-chain-fatty-acid---CoA ligase: BRW62_06660.
- Hexadecanoyl-[acp] => 3-Oxostearoyl-[acp]. Hexadecanoyl-[acp] + Malonyl-[acyl-carrier protein] <=> 3-Oxostearoyl-[acp] + Acyl-carrier protein + CO2 (R07762, EC 2.3.1.179). Catalysed by 3-oxoacyl-[acyl-carrier-protein] synthase II: BRW62_06030.
- 3-Oxostearoyl-[acp] => (3R)-3-Hydroxyoctadecanoyl-[acyl-carrier protein]. 3-Oxostearoyl-[acp] + NADPH + H+ <=> (3R)-3-Hydroxyoctadecanoyl-[acyl-carrier protein] + NADP+ (R07763, EC 1.1.1.100). Catalysed by 3-oxoacyl-[acyl-carrier protein] reductase: BRW62_08320.
- (3R)-3-Hydroxyoctadecanoyl-[acyl-carrier protein] => (2E)-Octadecenoyl-[acp]. (3R)-3-Hydroxyoctadecanoyl-[acyl-carrier protein] <=> (2E)-Octadecenoyl-[acp] + H2O (R07764, EC 2.3.1.-, 4.2.1.-). Catalysed by 3-hydroxyacyl-[acyl-carrier-protein] dehydratase: BRW62_06750.
- (2E)-Octadecenoyl-[acp] => Octadecanoyl-[acyl-carrier protein]. (2E)-Octadecenoyl-[acp] + NADH + H+ <=> Octadecanoyl-[acyl-carrier protein] + NAD+ (R07765, EC 1.3.1.9). Catalysed by enoyl-[acyl-carrier protein] reductase I: BRW62_04285.

The pathway described above: Fatty acid metabolism - Parathermosynechococcus lividus
KEGG pathway slw01212
Class: Pathway map

## Modules complete in this genome
- beta-Oxidation, acyl-CoA synthesis (M00086)
- Fatty acid biosynthesis, elongation (M00083)
